Pathway: Biosynthesis of secondary metabolites - Sphingobacterium oryzagri (part 1 of 2)
KEGG pathway sop01110
Organism: Sphingobacterium oryzagri (Prokaryotes > Bacteria > Bacteroidota > Sphingobacterium)
Genes are placed on KEGG's reference pathway by orthology. The organism may not use every step.
Only part of this genome's gene assignments is listed here.
Class: Pathway map

Histidine biosynthesis, PRPP => histidine (module M00026, complete in this genome)
Step 1: 5-Phospho-alpha-D-ribose 1-diphosphate <=> 1-(5-Phospho-D-ribosyl)-ATP. 1-(5-Phospho-D-ribosyl)-ATP + Diphosphate <=> ATP + 5-Phospho-alpha-D-ribose 1-diphosphate (R01071, EC 2.4.2.17). Catalysed by ATP phosphoribosyltransferase: hisG (PQ465_07530).
Step 2: 1-(5-Phospho-D-ribosyl)-ATP <=> Phosphoribosyl-AMP. 1-(5-Phospho-D-ribosyl)-ATP + H2O <=> Phosphoribosyl-AMP + Diphosphate (R04035, EC 3.6.1.31). Catalysed by phosphoribosyl-AMP cyclohydrolase / phosphoribosyl-ATP pyrophosphohydrolase: hisIE (PQ465_18175).
Step 3: Phosphoribosyl-AMP <=> 5-(5-Phospho-D-ribosylaminoformimino)-1-(5-phosphoribosyl)-imidazole-4-carboxamide. Phosphoribosyl-AMP + H2O <=> 5-(5-Phospho-D-ribosylaminoformimino)-1-(5-phosphoribosyl)-imidazole-4-carboxamide (R04037, EC 3.5.4.19). Catalysed by phosphoribosyl-AMP cyclohydrolase / phosphoribosyl-ATP pyrophosphohydrolase: hisIE.
Step 4: 5-(5-Phospho-D-ribosylaminoformimino)-1-(5-phosphoribosyl)-imidazole-4-carboxamide <=> N-(5'-Phospho-D-1'-ribulosylformimino)-5-amino-1-(5''-phospho-D-ribosyl)-4-imidazolecarboxamide. Reaction R04640.
Step 5: N-(5'-Phospho-D-1'-ribulosylformimino)-5-amino-1-(5''-phospho-D-ribosyl)-4-imidazolecarboxamide <=> D-erythro-1-(Imidazol-4-yl)glycerol 3-phosphate. N-(5'-Phospho-D-1'-ribulosylformimino)-5-amino-1-(5''-phospho-D-ribosyl)-4-imidazolecarboxamide + L-Glutamine <=> D-erythro-1-(Imidazol-4-yl)glycerol 3-phosphate + 1-(5'-Phosphoribosyl)-5-amino-4-imidazolecarboxamide + L-Glutamate (R04558, EC 4.3.2.10). Catalysed by imidazole glycerol-phosphate synthase subunit HisF: hisF (PQ465_18180); imidazole glycerol-phosphate synthase subunit HisH: hisH (PQ465_18190).
Step 6: D-erythro-1-(Imidazol-4-yl)glycerol 3-phosphate <=> 3-(Imidazol-4-yl)-2-oxopropyl phosphate. D-erythro-1-(Imidazol-4-yl)glycerol 3-phosphate <=> 3-(Imidazol-4-yl)-2-oxopropyl phosphate + H2O (R03457, EC 4.2.1.19). Catalysed by imidazoleglycerol-phosphate dehydratase / histidinol-phosphatase: hisB (PQ465_18195).
Step 7: 3-(Imidazol-4-yl)-2-oxopropyl phosphate <=> L-Histidinol phosphate. L-Histidinol phosphate + 2-Oxoglutarate <=> 3-(Imidazol-4-yl)-2-oxopropyl phosphate + L-Glutamate (R03243, EC 2.6.1.9). Catalysed by histidinol-phosphate aminotransferase: hisC (PQ465_18200).
Step 8: L-Histidinol phosphate <=> L-Histidinol. L-Histidinol phosphate + H2O <=> L-Histidinol + Orthophosphate (R03013, EC 3.1.3.15). Catalysed by imidazoleglycerol-phosphate dehydratase / histidinol-phosphatase: hisB.
Step 9: L-Histidinol <=> L-Histidinal. L-Histidinol + NAD+ <=> L-Histidinal + NADH + H+ (R03012, EC 1.1.1.23). Catalysed by histidinol dehydrogenase: hisD (PQ465_07525).
Step 10: L-Histidinal <=> L-Histidine. L-Histidinal + H2O + NAD+ <=> L-Histidine + NADH + H+ (R01163, EC 1.1.1.23). Catalysed by histidinol dehydrogenase: hisD.

Heme biosynthesis, plants and bacteria, glutamate => heme (module M00121, complete in this genome)
Step 1: L-Glutamate <=> L-Glutamyl-tRNA(Glu). tRNA(Glu) + L-Glutamate + ATP <=> L-Glutamyl-tRNA(Glu) + Diphosphate + AMP (R05578, EC 6.1.1.17). Catalysed by glutamyl-tRNA synthetase: gltX (PQ465_19705).
Step 2: L-Glutamyl-tRNA(Glu) <=> (S)-4-Amino-5-oxopentanoate. L-Glutamyl-tRNA(Glu) + NADPH + H+ <=> (S)-4-Amino-5-oxopentanoate + tRNA(Glu) + NADP+ (R04109, EC 1.2.1.70). Catalysed by glutamyl-tRNA reductase: hemA (PQ465_03240).
Step 3: (S)-4-Amino-5-oxopentanoate <=> 5-Aminolevulinate. 5-Aminolevulinate <=> (S)-4-Amino-5-oxopentanoate (R02272, EC 5.4.3.8). Catalysed by glutamate-1-semialdehyde 2,1-aminomutase: hemL (PQ465_03225).
Step 4: 5-Aminolevulinate <=> Porphobilinogen. 2 5-Aminolevulinate <=> Porphobilinogen + 2 H2O (R00036, EC 4.2.1.24). Catalysed by porphobilinogen synthase: hemB (PQ465_03230).
Step 5: Porphobilinogen <=> Hydroxymethylbilane. 4 Porphobilinogen + H2O <=> Hydroxymethylbilane + 4 Ammonia (R00084, EC 2.5.1.61). Catalysed by hydroxymethylbilane synthase: hemC (PQ465_03235).
Step 6: Hydroxymethylbilane <=> Uroporphyrinogen III. Reaction R03165.
Step 7: Uroporphyrinogen III <=> Coproporphyrinogen III. Uroporphyrinogen III <=> Coproporphyrinogen III + 4 CO2 (R03197, EC 4.1.1.37). Catalysed by uroporphyrinogen decarboxylase: hemE (PQ465_16875).
Step 8: Coproporphyrinogen III <=> Protoporphyrinogen IX. Coproporphyrinogen III + Oxygen <=> Protoporphyrinogen IX + 2 CO2 + 2 H2O (R03220, EC 1.3.3.3). Catalysed by coproporphyrinogen III oxidase: hemF (PQ465_10380). Alternatively: Coproporphyrinogen III + 2 S-Adenosyl-L-methionine <=> Protoporphyrinogen IX + 2 CO2 + 2 L-Methionine + 2 5'-Deoxyadenosine (R06895, EC 1.3.98.3). Catalysed by oxygen-independent coproporphyrinogen III oxidase: hemN (PQ465_15840).
Step 9: Protoporphyrinogen IX => Protoporphyrin. Reaction R03222 or R09489 or R12605.
Step 10: Protoporphyrin <=> Heme. Protoporphyrin + Fe2+ <=> Heme + 2 H+ (R00310, EC 4.98.1.1). Catalysed by protoporphyrin/coproporphyrin ferrochelatase: hemH (PQ465_01790).

Valine/isoleucine biosynthesis, pyruvate => valine / 2-oxobutanoate => isoleucine (module M00019, complete in this genome)
Step 1: Pyruvate <=> (S)-2-Acetolactate. (S)-2-Acetolactate + CO2 <=> 2 Pyruvate (R00226, EC 2.2.1.6). Catalysed by acetolactate synthase I/II/III large subunit: ilvB (PQ465_01435); acetolactate synthase I/III small subunit: ilvN (PQ465_01425).
Step 2: (S)-2-Acetolactate <=> 3-Hydroxy-3-methyl-2-oxobutanoic acid (R05071, EC 1.1.1.86). Catalysed by ketol-acid reductoisomerase: ilvC (PQ465_01415).
Step 3: 3-Hydroxy-3-methyl-2-oxobutanoic acid <=> (R)-2,3-Dihydroxy-3-methylbutanoate. (R)-2,3-Dihydroxy-3-methylbutanoate + NADP+ <=> 3-Hydroxy-3-methyl-2-oxobutanoic acid + NADPH + H+ (R04440, EC 1.1.1.86). Catalysed by ketol-acid reductoisomerase: ilvC.
Alternative to steps 2-3: (S)-2-Acetolactate => (R)-2,3-Dihydroxy-3-methylbutanoate. (R)-2,3-Dihydroxy-3-methylbutanoate + NADP+ <=> (S)-2-Acetolactate + NADPH + H+ (R04439, EC 1.1.1.86). Catalysed by ketol-acid reductoisomerase: ilvC.
Step 4: (R)-2,3-Dihydroxy-3-methylbutanoate <=> 3-Methyl-2-oxobutanoic acid. (R)-2,3-Dihydroxy-3-methylbutanoate <=> 3-Methyl-2-oxobutanoic acid + H2O (R04441, EC 4.2.1.9). Catalysed by dihydroxy-acid dehydratase: ilvD (PQ465_01440).
Step 5: 3-Methyl-2-oxobutanoic acid <=> L-Valine. Reaction R01214.
Step 6: New starting compound: 2-Oxobutanoate <=> (S)-2-Aceto-2-hydroxybutanoate. Pyruvate + 2-Oxobutanoate <=> (S)-2-Aceto-2-hydroxybutanoate + CO2 (R08648, EC 2.2.1.6). Catalysed by acetolactate synthase I/II/III large subunit: ilvB; acetolactate synthase I/III small subunit: ilvN.
Step 7: (S)-2-Aceto-2-hydroxybutanoate <=> (R)-3-Hydroxy-3-methyl-2-oxopentanoate (R05069, EC 1.1.1.86). Catalysed by ketol-acid reductoisomerase: ilvC.
Step 8: (R)-3-Hydroxy-3-methyl-2-oxopentanoate <=> (R)-2,3-Dihydroxy-3-methylpentanoate. (R)-2,3-Dihydroxy-3-methylpentanoate + NADP+ <=> (R)-3-Hydroxy-3-methyl-2-oxopentanoate + NADPH + H+ (R05068, EC 1.1.1.86). Catalysed by ketol-acid reductoisomerase: ilvC.
Step 9: (R)-2,3-Dihydroxy-3-methylpentanoate <=> (S)-3-Methyl-2-oxopentanoic acid. (R)-2,3-Dihydroxy-3-methylpentanoate <=> (S)-3-Methyl-2-oxopentanoic acid + H2O (R05070, EC 4.2.1.9). Catalysed by dihydroxy-acid dehydratase: ilvD.
Step 10: (S)-3-Methyl-2-oxopentanoic acid <=> L-Isoleucine. Reaction R02199.

Lysine biosynthesis, DAP aminotransferase pathway, aspartate => lysine (module M00527, complete in this genome)
Step 1: L-Aspartate <=> 4-Phospho-L-aspartate. ATP + L-Aspartate <=> ADP + 4-Phospho-L-aspartate (R00480, EC 2.7.2.4). Catalysed by bifunctional aspartokinase / homoserine dehydrogenase 1: thrA (PQ465_04105).
Step 2: 4-Phospho-L-aspartate <=> L-Aspartate 4-semialdehyde. Reaction R02291.
Step 3: L-Aspartate 4-semialdehyde <=> (2S,4S)-4-Hydroxy-2,3,4,5-tetrahydrodipicolinate. L-Aspartate 4-semialdehyde + Pyruvate <=> (2S,4S)-4-Hydroxy-2,3,4,5-tetrahydrodipicolinate + H2O (R10147, EC 4.3.3.7). Catalysed by 4-hydroxy-tetrahydrodipicolinate synthase: dapA (PQ465_08810).
Step 4: (2S,4S)-4-Hydroxy-2,3,4,5-tetrahydrodipicolinate <=> 2,3,4,5-Tetrahydrodipicolinate. 2,3,4,5-Tetrahydrodipicolinate + NAD+ + H2O <=> (2S,4S)-4-Hydroxy-2,3,4,5-tetrahydrodipicolinate + NADH + H+ (R04198, EC 1.17.1.8). Catalysed by 4-hydroxy-tetrahydrodipicolinate reductase: dapB (PQ465_00860). Alternatively: 2,3,4,5-Tetrahydrodipicolinate + NADP+ + H2O <=> (2S,4S)-4-Hydroxy-2,3,4,5-tetrahydrodipicolinate + NADPH + H+ (R04199, EC 1.17.1.8). Catalysed by 4-hydroxy-tetrahydrodipicolinate reductase: dapB.
Step 5: 2,3,4,5-Tetrahydrodipicolinate <=> LL-2,6-Diaminoheptanedioate. LL-2,6-Diaminoheptanedioate + 2-Oxoglutarate <=> 2,3,4,5-Tetrahydrodipicolinate + L-Glutamate + H2O (R07613, EC 2.6.1.83). Catalysed by LL-diaminopimelate aminotransferase: PQ465_07545.
Step 6: LL-2,6-Diaminoheptanedioate <=> meso-2,6-Diaminoheptanedioate (R02735, EC 5.1.1.7). Catalysed by diaminopimelate epimerase: dapF (PQ465_19550).
Step 7: meso-2,6-Diaminoheptanedioate <=> L-Lysine. meso-2,6-Diaminoheptanedioate <=> L-Lysine + CO2 (R00451, EC 4.1.1.20). Catalysed by diaminopimelate decarboxylase: lysA (PQ465_09530).

C5 isoprenoid biosynthesis, non-mevalonate pathway (module M00096, complete in this genome)
Step 1: D-Glyceraldehyde 3-phosphate + Pyruvate <=> 1-Deoxy-D-xylulose 5-phosphate. Pyruvate + D-Glyceraldehyde 3-phosphate <=> 1-Deoxy-D-xylulose 5-phosphate + CO2 (R05636, EC 2.2.1.7). Catalysed by 1-deoxy-D-xylulose-5-phosphate synthase: dxs (PQ465_21040).
Step 2: 1-Deoxy-D-xylulose 5-phosphate <=> 2-C-Methyl-D-erythritol 4-phosphate. Reaction R05688.
Step 3: 2-C-Methyl-D-erythritol 4-phosphate <=> 4-(Cytidine 5'-diphospho)-2-C-methyl-D-erythritol. 2-C-Methyl-D-erythritol 4-phosphate + CTP <=> 4-(Cytidine 5'-diphospho)-2-C-methyl-D-erythritol + Diphosphate (R05633, EC 2.7.7.60). Catalysed by 2-C-methyl-D-erythritol 4-phosphate cytidylyltransferase: PQ465_06985.
Step 4: 4-(Cytidine 5'-diphospho)-2-C-methyl-D-erythritol <=> 2-Phospho-4-(cytidine 5'-diphospho)-2-C-methyl-D-erythritol. 4-(Cytidine 5'-diphospho)-2-C-methyl-D-erythritol + ATP <=> 2-Phospho-4-(cytidine 5'-diphospho)-2-C-methyl-D-erythritol + ADP (R05634, EC 2.7.1.148). Catalysed by 4-diphosphocytidyl-2-C-methyl-D-erythritol kinase: ispE (PQ465_13875).
Step 5: 2-Phospho-4-(cytidine 5'-diphospho)-2-C-methyl-D-erythritol <=> 2-C-Methyl-D-erythritol 2,4-cyclodiphosphate. 2-Phospho-4-(cytidine 5'-diphospho)-2-C-methyl-D-erythritol <=> 2-C-Methyl-D-erythritol 2,4-cyclodiphosphate + CMP (R05637, EC 4.6.1.12). Catalysed by 2-C-methyl-D-erythritol 2,4-cyclodiphosphate synthase: ispF (PQ465_03485).
Step 6: 2-C-Methyl-D-erythritol 2,4-cyclodiphosphate <=> 1-Hydroxy-2-methyl-2-butenyl 4-diphosphate. 2-C-Methyl-D-erythritol 2,4-cyclodiphosphate + 2 Reduced ferredoxin <=> 1-Hydroxy-2-methyl-2-butenyl 4-diphosphate + H2O + 2 Oxidized ferredoxin (R08689, EC 1.17.7.1). Catalysed by (E)-4-hydroxy-3-methylbut-2-enyl-diphosphate synthase: ispG (PQ465_17040). Alternatively: 1-Hydroxy-2-methyl-2-butenyl 4-diphosphate + H2O + Oxidized flavodoxin <=> 2-C-Methyl-D-erythritol 2,4-cyclodiphosphate + Reduced flavodoxin (R10859, EC 1.17.7.3). Catalysed by (E)-4-hydroxy-3-methylbut-2-enyl-diphosphate synthase: ispG.
Step 7: 1-Hydroxy-2-methyl-2-butenyl 4-diphosphate <=> Isopentenyl diphosphate. Reaction R05884.
Step 8: Isopentenyl diphosphate <=> Dimethylallyl diphosphate (R01123, EC 5.3.3.2). Catalysed by isopentenyl-diphosphate Delta-isomerase: idi (PQ465_06590).

Leucine biosynthesis, 2-oxoisovalerate => 2-oxoisocaproate (module M00432, complete in this genome)
Step 1: 3-Methyl-2-oxobutanoic acid + Acetyl-CoA <=> alpha-Isopropylmalate. Reaction R01213.
Step 2: alpha-Isopropylmalate <=> (2R,3S)-3-Isopropylmalate. alpha-Isopropylmalate <=> 2-Isopropylmaleate + H2O (R03968, EC 4.2.1.33). Catalysed by 3-isopropylmalate/(R)-2-methylmalate dehydratase large subunit: leuC (PQ465_01410); 3-isopropylmalate/(R)-2-methylmalate dehydratase small subunit: leuD (PQ465_01405). Then: (2R,3S)-3-Isopropylmalate <=> 2-Isopropylmaleate + H2O (R04001, EC 4.2.1.33). Catalysed by 3-isopropylmalate/(R)-2-methylmalate dehydratase large subunit: leuC; 3-isopropylmalate/(R)-2-methylmalate dehydratase small subunit: leuD.
Step 3: (2R,3S)-3-Isopropylmalate => 4-Methyl-2-oxopentanoate. (2R,3S)-3-Isopropylmalate + NAD+ <=> (2S)-2-Isopropyl-3-oxosuccinate + NADH + H+ (R04426, EC 1.1.1.85). Catalysed by 3-isopropylmalate dehydrogenase: leuB (PQ465_01395). Then: 4-Methyl-2-oxopentanoate + CO2 <=> (2S)-2-Isopropyl-3-oxosuccinate (R01652). Non-enzymatic.

dTDP-L-Rha biosynthesis, Glc-1P => dTDP-L-Rha (module M00793, complete in this genome)
Step 1: D-Glucose 1-phosphate <=> dTDP-glucose. dTTP + D-Glucose 1-phosphate <=> Diphosphate + dTDP-glucose (R02328, EC 2.7.7.24). Catalysed by glucose-1-phosphate thymidylyltransferase: rfbA (PQ465_00970).
Step 2: dTDP-glucose <=> dTDP-4-oxo-6-deoxy-D-glucose. dTDP-glucose <=> dTDP-4-oxo-6-deoxy-D-glucose + H2O (R06513, EC 4.2.1.46). Catalysed by dTDP-glucose 4,6-dehydratase: rfbB (PQ465_00955).
Step 3: dTDP-4-oxo-6-deoxy-D-glucose <=> dTDP-4-dehydro-beta-L-rhamnose (R06514, EC 5.1.3.13). Catalysed by dTDP-4-dehydrorhamnose 3,5-epimerase: rfbC (PQ465_00960).
Step 4: dTDP-4-dehydro-beta-L-rhamnose <=> dTDP-L-rhamnose. Reaction R02777.

Threonine biosynthesis, aspartate => homoserine => threonine (module M00018, partly present)
Step 1: L-Aspartate <=> 4-Phospho-L-aspartate. Reaction R00480 (thrA), as in step 1 of module M00527.
Step 2: 4-Phospho-L-aspartate <=> L-Aspartate 4-semialdehyde. Reaction R02291.
Step 3: L-Aspartate 4-semialdehyde <=> L-Homoserine. L-Homoserine + NAD+ <=> L-Aspartate 4-semialdehyde + NADH + H+ (R01773, EC 1.1.1.3). Catalysed by bifunctional aspartokinase / homoserine dehydrogenase 1: thrA. Alternatively: L-Homoserine + NADP+ <=> L-Aspartate 4-semialdehyde + NADPH + H+ (R01775, EC 1.1.1.3). Catalysed by bifunctional aspartokinase / homoserine dehydrogenase 1: thrA.
Step 4: L-Homoserine <=> O-Phospho-L-homoserine. Reaction R01771.
Step 5: O-Phospho-L-homoserine <=> L-Threonine. O-Phospho-L-homoserine + H2O <=> L-Threonine + Orthophosphate (R01466, EC 4.2.3.1). Catalysed by threonine synthase: thrC (PQ465_04115).

Trehalose biosynthesis, D-glucose-1P => trehalose (module M00565, partly present)
Step 1: D-Glucose 1-phosphate <=> ADP-glucose. Reaction R00948.
Step 2: ADP-glucose <=> Amylose. ADP-glucose + Amylose <=> ADP + Amylose (R02421, EC 2.4.1.21). Catalysed by starch synthase: PQ465_15240.
Step 3: Amylose <=> Starch (R02110, EC 2.4.1.18). Catalysed by 1,4-alpha-glucan branching enzyme: glgB (PQ465_15245).
Step 4: Starch <=> Maltodextrin. Starch + n H2O <=> (n+1) Maltodextrin (R11261, EC 3.2.1.68). Catalysed by isoamylase: glgX (PQ465_08970), glgX (PQ465_11390), glgX (PQ465_12225).
Step 5: Maltodextrin <=> 1-alpha-D-[(1->4)-alpha-D-Glucosyl](n-1)-alpha-D-glucopyranoside. Reaction R01824.
Step 6: 1-alpha-D-[(1->4)-alpha-D-Glucosyl](n-1)-alpha-D-glucopyranoside <=> alpha,alpha-Trehalose. 1-alpha-D-[(1->4)-alpha-D-Glucosyl](n-1)-alpha-D-glucopyranoside + H2O <=> alpha,alpha-Trehalose + Maltodextrin (R11256, EC 3.2.1.141). Catalysed by maltooligosyltrehalose trehalohydrolase: treZ (PQ465_08965).

Ornithine-ammonia cycle (module M00978, partly present)
Step 1: Ammonia <=> L-Glutamine. ATP + L-Glutamate + Ammonia <=> ADP + Orthophosphate + L-Glutamine (R00253, EC 6.3.1.2). Catalysed by glutamine synthetase: PQ465_06370.
Step 2: L-Glutamine <=> Carbamoyl phosphate. 2 ATP + L-Glutamine + HCO3- + H2O <=> 2 ADP + Orthophosphate + L-Glutamate + Carbamoyl phosphate (R00575, EC 6.3.5.5). Catalysed by carbamoyl-phosphate synthase large subunit: carB (PQ465_03380); carbamoyl-phosphate synthase small subunit: carA (PQ465_15980).
Step 3: Carbamoyl phosphate <=> L-Citrulline. Reaction R01398.
Step 4: L-Citrulline <=> N-(L-Arginino)succinate. ATP + L-Citrulline + L-Aspartate <=> AMP + Diphosphate + N-(L-Arginino)succinate (R01954, EC 6.3.4.5). Catalysed by argininosuccinate synthase: argG (PQ465_03200).
Step 5: N-(L-Arginino)succinate <=> L-Arginine. N-(L-Arginino)succinate <=> Fumarate + L-Arginine (R01086, EC 4.3.2.1). Catalysed by argininosuccinate lyase: argH (PQ465_03270).
Step 6: L-Arginine <=> CO2 + Ammonia. Reaction R13308.

Pantothenate biosynthesis, valine/L-aspartate => pantothenate (module M00119, partly present)
Step 1: L-Valine <=> 3-Methyl-2-oxobutanoic acid. Reaction R01214.
Step 2: 3-Methyl-2-oxobutanoic acid <=> 2-Dehydropantoate. 5,10-Methylenetetrahydrofolate + 3-Methyl-2-oxobutanoic acid + H2O <=> Tetrahydrofolate + 2-Dehydropantoate (R01226, EC 2.1.2.11). Catalysed by 3-methyl-2-oxobutanoate hydroxymethyltransferase: panB (PQ465_08930).
Step 3: 2-Dehydropantoate <=> (R)-Pantoate. Reaction R02472.
Step 4: New starting compound: L-Aspartate <=> beta-Alanine. L-Aspartate <=> beta-Alanine + CO2 (R00489, EC 4.1.1.11). Catalysed by aspartate 1-decarboxylase: PQ465_18385.
Step 5: (R)-Pantoate + beta-Alanine <=> Pantothenate. ATP + (R)-Pantoate + beta-Alanine <=> AMP + Diphosphate + Pantothenate (R02473, EC 6.3.2.1). Catalysed by pantoate--beta-alanine ligase: panC (PQ465_18380).

Further reactions
Hydrogen peroxide <=> Oxygen. 2 Hydrogen peroxide <=> Oxygen + 2 H2O (R00009, EC 1.11.1.6). Catalysed by catalase: PQ465_17915.
Glycine <=> Ammonia. Glycine + Tetrahydrofolate + NAD+ <=> 5,10-Methylenetetrahydrofolate + Ammonia + CO2 + NADH + H+ (R01221, EC 1.4.1.27). Catalysed by glycine cleavage system P protein (glycine dehydrogenase): gcvP (PQ465_20785); dihydrolipoyl dehydrogenase: lpdA (PQ465_17625), lpdA (PQ465_17640); glycine cleavage system T protein (aminomethyltransferase): gcvT (PQ465_20880); glycine cleavage system H protein: gcvH (PQ465_00060).
2,5-Diamino-6-(5-phospho-D-ribosylamino)pyrimidin-4(3H)-one <=> 5-Amino-6-(5'-phosphoribosylamino)uracil. 2,5-Diamino-6-(5-phospho-D-ribosylamino)pyrimidin-4(3H)-one + H2O <=> 5-Amino-6-(5'-phosphoribosylamino)uracil + Ammonia (R03459, EC 3.5.4.26). Catalysed by diaminohydroxyphosphoribosylaminopyrimidine deaminase / 5-amino-6-(5-phosphoribosylamino)uracil reductase: ribD (PQ465_06885).
5-Amino-6-(5'-phosphoribosylamino)uracil <=> 5-Amino-6-(5'-phospho-D-ribitylamino)uracil. 5-Amino-6-(5'-phospho-D-ribitylamino)uracil + NADP+ <=> 5-Amino-6-(5'-phosphoribosylamino)uracil + NADPH + H+ (R03458, EC 1.1.1.193). Catalysed by diaminohydroxyphosphoribosylaminopyrimidine deaminase / 5-amino-6-(5-phosphoribosylamino)uracil reductase: ribD.
5-Amino-6-(1-D-ribitylamino)uracil + L-3,4-Dihydroxybutan-2-one 4-phosphate <=> 6,7-Dimethyl-8-(D-ribityl)lumazine. 5-Amino-6-(1-D-ribitylamino)uracil + L-3,4-Dihydroxybutan-2-one 4-phosphate <=> 6,7-Dimethyl-8-(D-ribityl)lumazine + 2 H2O + Orthophosphate (R04457, EC 2.5.1.78). Catalysed by 6,7-dimethyl-8-ribityllumazine synthase: ribH (PQ465_02320).
Demethylmenaquinol <=> Menaquinol. Demethylmenaquinol + S-Adenosyl-L-methionine <=> Menaquinol + S-Adenosyl-L-homocysteine (R09736, EC 2.1.1.163). Catalysed by demethylmenaquinone methyltransferase / 2-methoxy-6-polyprenyl-1,4-benzoquinol methylase: ubiE (PQ465_06130).
4-Hydroxybenzoate + all-trans-Polyprenyl diphosphate <=> 4-Hydroxy-3-polyprenylbenzoate. all-trans-Polyprenyl diphosphate + 4-Hydroxybenzoate <=> 4-Hydroxy-3-polyprenylbenzoate + Diphosphate (R05000, EC 2.5.1.39). Catalysed by 4-hydroxybenzoate polyprenyltransferase: ubiA (PQ465_09580).
2-Methoxy-6-all-trans-polyprenyl-1,4-benzoquinol <=> 5-Methoxy-2-methyl-3-(all-trans-polyprenyl)benzene-1,4-diol. S-Adenosyl-L-methionine + 2-Methoxy-6-all-trans-polyprenyl-1,4-benzoquinol <=> S-Adenosyl-L-homocysteine + 5-Methoxy-2-methyl-3-(all-trans-polyprenyl)benzene-1,4-diol (R09737, EC 2.1.1.201). Catalysed by demethylmenaquinone methyltransferase / 2-methoxy-6-polyprenyl-1,4-benzoquinol methylase: ubiE.
3,4-Dihydroxy-L-phenylalanine <=> 4,5-seco-Dopa. 3,4-Dihydroxy-L-phenylalanine + Oxygen <=> 4,5-seco-Dopa (R08836, EC 1.13.11.-). Catalysed by 4,5-DOPA dioxygenase extradiol: ygiD (PQ465_13940).
D-Mannose 6-phosphate <=> D-Mannose 1-phosphate (R01818, EC 5.4.2.8). Catalysed by phosphomannomutase: glmM (PQ465_13040).
D-Mannose 1-phosphate <=> GDP-mannose. GTP + D-Mannose 1-phosphate <=> Diphosphate + GDP-mannose (R00885, EC 2.7.7.13). Catalysed by mannose-1-phosphate guanylyltransferase: PQ465_01180.
Uroporphyrinogen III <=> Precorrin 2. 2 S-Adenosyl-L-methionine + Uroporphyrinogen III <=> 2 S-Adenosyl-L-homocysteine + Precorrin 2 (R03194, EC 2.1.1.107). Catalysed by uroporphyrin-III C-methyltransferase: cobA (PQ465_10045), cobA (PQ465_18755).
Anthraniloyl-CoA <=> 2-Methylquinolin-4-ol. Anthraniloyl-CoA + 2 Malonyl-CoA <=> 2-Methylquinolin-4-ol + 3 CO2 + 3 CoA (R12049, EC 2.3.1.-). Catalysed by acyl carrier protein: PQ465_02765.
Indoleglycerol phosphate <=> Indole. Indoleglycerol phosphate <=> Indole + D-Glyceraldehyde 3-phosphate (R02340, EC 4.2.1.20). Catalysed by tryptophan synthase alpha chain: trpA (PQ465_17570).
L-Methionine <=> S-Adenosyl-L-methionine. Orthophosphate + Diphosphate + S-Adenosyl-L-methionine <=> ATP + L-Methionine + H2O (R00177, EC 2.5.1.6). Catalysed by S-adenosylmethionine synthetase: metK (PQ465_19890).
2-Dehydro-3-deoxy-D-arabino-heptonate 7-phosphate <=> 3-Dehydroquinate. 2-Dehydro-3-deoxy-D-arabino-heptonate 7-phosphate <=> 3-Dehydroquinate + Orthophosphate (R03083, EC 4.2.3.4). Catalysed by 3-dehydroquinate synthase: aroB (PQ465_09800).
3-Dehydroquinate <=> 3-Dehydroshikimate. 3-Dehydroquinate <=> 3-Dehydroshikimate + H2O (R03084, EC 4.2.1.10). Catalysed by 3-dehydroquinate dehydratase II: aroQ (PQ465_05895).
